One subsystem of AGORA2 Streptococcus agalactiae FSL S3 023, a genome-scale metabolic model of Streptococcus agalactiae FSL S3 023, version 2.01: 12 reactions and 15 genes.

reaction | equation | compartment | EC | gene rule | PMID
3-deoxy-D-arabino-heptulosonate 7-phosphate synthetase | D-Erythrose 4-phosphate + H2O + Phosphoenolpyruvate → 2-Dehydro-3-deoxy-D-arabino-heptonate 7-phosphate + phosphate | cytosol | 4.1.2.15 | SAG0036_RS115495 and unknown genes | -
3-dehydroquinate synthase | 2-Dehydro-3-deoxy-D-arabino-heptonate 7-phosphate → 3-Dehydroquinate + phosphate | cytosol | 4.2.3.4 | WP_001195735.1 or SAG0036_RS114635 | -
3-dehydroquinate dehydratase, irreversible | 3-Dehydroquinate → 3-Dehydroshikimate + H2O | cytosol | 4.2.1.10 | SAG0036_RS114640 | -
shikimate dehydrogenase | 3-Dehydroshikimate + H+ + NADPH ⇌ NADP+ + Shikimate | cytosol | 1.1.1.25 | SAG0036_RS115525 or WP_001086864.1 | -
shikimate kinase | ATP + Shikimate → ADP + H+ + Shikimate 5-phosphate | cytosol | 2.7.1.71 | 1154794.3.600_1.peg | -
3-phosphoshikimate 1-carboxyvinyltransferase | Phosphoenolpyruvate + Shikimate 5-phosphate ⇌ 5-O-(1-Carboxyvinyl)-3-phosphoshikimate + phosphate | cytosol | 2.5.1.19 | 1154794.3.599.peg | -
chorismate synthase | 5-O-(1-Carboxyvinyl)-3-phosphoshikimate → chorismate + phosphate | cytosol | 4.2.3.5 | 1154794.3.1210.peg | -
chorismate mutase | chorismate → Prephenate | cytosol | 5.4.99.5 | 1154794.3.380_10.peg | -
L-arogenate:2-oxoglutarate aminotransferase | L-Arogenate + Oxaloacetate ⇌ L-aspartate + Prephenate | cytosol | 2.6.1.57 | 1154794.3.394_21.peg or 1154794.3.67_18.peg | -
3,4-Dihydroxy-L-phenylalanine:2-oxoglutarate aminotransferase | 2 L-dopa + 2 2-Oxoglutarate ⇌ 2 3-(4-hydroxyphenyl)pyruvate + 2 L-glutamate + O2 | cytosol | - | serC [WP_000158399.1] | -
Phenylalanine Transaminase | 2-Oxoglutarate + L-phenylalanine ⇌ L-glutamate + keto-phenylpyruvate | cytosol | 2.6.1.1, 2.6.1.42, 2.6.1.5, 2.6.1.57, 2.6.1.58, 2.6.1.9 | 1154794.3.394_21.peg or 1154794.3.67_18.peg | -
L-Phenylalanine Carboxy-Lyase | H+ + L-phenylalanine → CO2 + 2-phenylethanamine | cytosol | 4.1.1.28, 4.1.1.53 | SAG0036_RS113135 or WP_000019267.1 | -

Genes: 1154794.3.380_10.peg, 1154794.3.1210.peg, SAG0036_RS115495, serC, WP_001195735.1, SAG0036_RS114635, SAG0036_RS114640, 1154794.3.394_21.peg, 1154794.3.67_18.peg, SAG0036_RS113135, WP_000019267.1, 1154794.3.599.peg, SAG0036_RS115525, WP_001086864.1, 1154794.3.600_1.peg

Subsystem: Phenylalanine metabolism